PWY-8440 in an organism or community that the file does not name
Subsystem of filtered-Reactions.tbl (DriesClose/Validation-PaRMMoSaHN), a genome-scale metabolic model of an organism or community that the file does not name. It holds 15 reactions and 3 genes.

reaction | equation | compartment | EC | gene rule | PMID
Adenosine:phosphate alpha-D-ribosyltransferase | Phosphate + Adenosine ⇌ Adenine + Ribose 1-phosphate | cytosol | 2.4.2.1 | EABAIN_05330 | -
Deoxyadenosine:orthophosphate ribosyltransferase | Phosphate + Deoxyadenosine ⇌ Adenine + deoxyribose-1-phosphate | cytosol | 2.4.2.1 | EABAIN_05330 | -
Deoxyguanosine:orthophosphate ribosyltransferase | Phosphate + Deoxyguanosine ⇌ Guanine + deoxyribose-1-phosphate | cytosol | 2.4.2.2, 2.4.2.4 | EABAIN_05330 or EABAIN_07435 | -
guanosine:phosphate alpha-D-ribosyltransferase | Phosphate + Guanosine ⇌ Ribose 1-phosphate + Guanine | cytosol | 2.4.2.1 | EABAIN_05330 | -
inosine:phosphate alpha-D-ribosyltransferase | Phosphate + Inosine ⇌ Ribose 1-phosphate + HYXN | cytosol | 2.4.2.1 | EABAIN_05330 | -
Deoxyinosine:orthophosphate ribosyltransferase | Phosphate + Deoxyinosine ⇌ HYXN + deoxyribose-1-phosphate | cytosol | 2.4.2.2, 2.4.2.4 | EABAIN_05330 or EABAIN_07435 | -
deoxyuridine:orthophosphate 2-deoxy-D-ribosyltransferase | Phosphate + Deoxyuridine ⇌ Uracil + deoxyribose-1-phosphate | cytosol | 2.4.2.2, 2.4.2.4 | EABAIN_05330 or EABAIN_07435 | -
purine-nucleoside:phosphate ribosyltransferase | Phosphate + Nebularine ⇌ Ribose 1-phosphate + Purine | cytosol | 2.4.2.1 | EABAIN_05330 | -
1,2-Ethanediol:NAD+ oxidoreductase | NAD + 1,2-Ethanediol ⇌ H+ + NADH + Glycolaldehyde | cytosol | 1.1.1.77 | EABAIN_11850 | -
Propane-1,2-diol:NAD+ oxidoreductase | NAD + 1,2-Propanediol ⇌ H+ + NADH + L-Lactaldehyde | cytosol | 1.1.1.77 | EABAIN_11850 | -
(S)-Propane-1,2-diol:NAD+ oxidoreductase | NAD + (2S)-propane-1,2-diol ⇌ H+ + NADH + L-Lactaldehyde | cytosol | 1.1.1.77 | EABAIN_11850 | -
N-Ribosylnicotinamide:orthophosphate ribosyltransferase | Phosphate + N-Ribosylnicotinamide → H+ + Ribose 1-phosphate + Nicotinamide | cytosol | 2.4.2.1 | EABAIN_05330 | -
Nicotinate D-ribonucleoside:orthophosphate ribosyltransferase | Phosphate + Nicotinate D-ribonucleoside → H+ + Ribose 1-phosphate + Niacin | cytosol | 2.4.2.1 | EABAIN_05330 | -
Xanthosine:orthophosphate ribosyltransferase | Phosphate + Xanthosine → Ribose 1-phosphate + XAN | cytosol | 2.4.2.1 | EABAIN_05330 | -
(R)-Propane-1,2-diol:NAD+ oxidoreductase | NAD + (R)-1,2-Propanediol ⇌ H+ + NADH + D-Lactaldehyde | cytosol | 1.1.1.77 | EABAIN_11850 | -